Cardiolipin Biosynthesis CL(18:0/22:5(7Z,10Z,13Z,16Z,19Z)/18:1(11Z)/22:5(4Z,7Z,10Z,13Z,16Z)) (SMP0093811, PW094832)

Organism: Rattus norvegicus
Category: Metabolic

Description
Cardiolipin (CL) is an important component of the inner mitochondrial membrane where it constitutes about 20% of the total lipid composition. It is essential for the optimal function of numerous enzymes that are involved in mitochondrial energy metabolism (Wikipedia). Cardiolipin biosynthesis occurs mainly in the mitochondria, but there also exists an alternative synthesis route for CDP-diacylglycerol that takes place in the endoplasmic reticulum. This second route may supplement this pathway. All membrane-localized enzymes are coloured dark green in the image. First, dihydroxyacetone phosphate (or glycerone phosphate) from glycolysis is used by the cytosolic enzyme glycerol-3-phosphate dehydrogenase [NAD(+)] to synthesize sn-glycerol 3-phosphate. Second, the mitochondrial outer membrane enzyme glycerol-3-phosphate acyltransferase esterifies an acyl-group to the sn-1 position of sn-glycerol 3-phosphate to form 1-acyl-sn-glycerol 3-phosphate (lysophosphatidic acid or LPA). Third, the enzyme 1-acyl-sn-glycerol-3-phosphate acyltransferase converts LPA into phosphatidic acid (PA or 1,2-diacyl-sn-glycerol 3-phosphate) by esterifying an acyl-group to the sn-2 position of the glycerol backbone. PA is then transferred to the inner mitochondrial membrane to continue cardiolipin synthesis. Fourth, magnesium-dependent phosphatidate cytidylyltransferase catalyzes the conversion of PA into CDP-diacylglycerol. Fifth, CDP-diacylglycerol--glycerol-3-phosphate 3-phosphatidyltransferase synthesizes phosphatidylglycerophosphate (PGP). Sixth, phosphatidylglycerophosphatase and protein-tyrosine phosphatase dephosphorylates PGP to form phosphatidylglycerol (PG). Last, cardiolipin synthase catalyzes the synthesis of cardiolipin by transferring a phosphatidyl group from a second CDP-diacylglycerol to PG. It requires a divalent metal cation cofactor.

Reactions
1. NADH + Dihydroxyacetone phosphate + Hydrogen Ion => NAD + Glycerol 3-phosphate; catalysed by Glycerol-3-phosphate dehydrogenase [NAD(+)], cytoplasmic (Gpd1l)
2. Stearoyl-CoA + Glycerol 3-phosphate => Coenzyme A + LPA(18:0/0:0); catalysed by Glycerol-3-phosphate acyltransferase 2, mitochondrial (Gpat2)
3. Clupanodonoyl-CoA + LPA(18:0/0:0) => Coenzyme A + PA(18:0/22:5(7Z,10Z,13Z,16Z,19Z)); catalysed by 1-acylglycerol-3-phosphate O-acyltransferase 1
4. Transport: PA(18:0/22:5(7Z,10Z,13Z,16Z,19Z)) [Mitochondrial Outer Membrane] => PA(18:0/22:5(7Z,10Z,13Z,16Z,19Z)) [Mitochondrial Inner Membrane]
5. PA(18:0/22:5(7Z,10Z,13Z,16Z,19Z)) + Cytidine triphosphate => CDP-DG(18:0/22:5(7Z,10Z,13Z,16Z,19Z)) + Pyrophosphate; catalysed by Phosphatidate cytidylyltransferase (Cds2); EC 2.7.7.41
6. CDP-DG(18:0/22:5(7Z,10Z,13Z,16Z,19Z)) + Glycerol 3-phosphate => Cytidine monophosphate + PGP(18:0/22:5(7Z,10Z,13Z,16Z,19Z)); catalysed by CDP-diacylglycerol--glycerol-3-phosphate 3-phosphatidyltransferase (Pgs1); EC 2.7.8.5
7. Water + PGP(18:0/22:5(7Z,10Z,13Z,16Z,19Z)) => PG(18:0/22:5(7Z,10Z,13Z,16Z,19Z)) + Phosphate; catalysed by Phosphatidylglycerophosphatase and protein-tyrosine phosphatase 1 (Ptpmt1)
8. PG(18:0/22:5(7Z,10Z,13Z,16Z,19Z)) + CDP-DG(18:1(11Z)/22:5(4Z,7Z,10Z,13Z,16Z)) => Cytidine monophosphate + CL(18:0/22:5(7Z,10Z,13Z,16Z,19Z)/18:1(11Z)/22:5(4Z,7Z,10Z,13Z,16Z)); catalysed by Cardiolipin synthase (CMP-forming) (Crls1)

Linked pathways
Glycolysis via Dihydroxyacetone phosphate

Proteins
Phosphatidate cytidylyltransferase (Cds2, G3V8W2); Phosphatidylglycerophosphatase and protein-tyrosine phosphatase 1 (Ptpmt1, G3V7B6); CDP-diacylglycerol--glycerol-3-phosphate 3-phosphatidyltransferase (Pgs1, D4A5W8); Cardiolipin synthase (CMP-forming) (Crls1, Q5U2V5); Glycerol-3-phosphate dehydrogenase [NAD(+)] (Gpd1l, D3ZAP9); Glycerol-3-phosphate acyltransferase 2, mitochondrial (Gpat2, D3ZI76); 1-acylglycerol-3-phosphate O-acyltransferase 1

Metabolites
CDP-DG(18:0/22:5(7Z,10Z,13Z,16Z,19Z)); CDP-DG(18:1(11Z)/22:5(4Z,7Z,10Z,13Z,16Z)); CL(18:0/22:5(7Z,10Z,13Z,16Z,19Z)/18:1(11Z)/22:5(4Z,7Z,10Z,13Z,16Z)); Clupanodonoyl-CoA; Coenzyme A; Cytidine monophosphate; Cytidine triphosphate; Dihydroxyacetone phosphate; Glycerol 3-phosphate; Hydrogen Ion; LPA(18:0/0:0); NAD; NADH; PA(18:0/22:5(7Z,10Z,13Z,16Z,19Z)); PG(18:0/22:5(7Z,10Z,13Z,16Z,19Z)); PGP(18:0/22:5(7Z,10Z,13Z,16Z,19Z)); Phosphate; Pyrophosphate; Stearoyl-CoA; Water